Heme synthesis in Microbacterium oleivorans NBRC 103075
Subsystem of AGORA 1.03 Microbacterium oleivorans NBRC 103075, a genome-scale metabolic model of Microbacterium oleivorans NBRC 103075. It holds 10 reactions and 14 genes.

1. glutamate-1-semialdehyde aminotransferase (G1SAT), EC 5.4.3.8
   L-Glutamate 1-semialdehyde ⇌ 5-Amino-4-oxopentanoate  (cytosol)
   Genes: g.241914.CDS.2675 or g.241914.CDS.2149

2. Porphobilinogen Synthase (PPBNGS), EC 4.2.1.24
   2 5-Amino-4-oxopentanoate → 2 H2O + H+ + Porphobilinogen  (cytosol)
   Genes: g.241914.CDS.2685

3. Hydroxymethylbilane Synthase (HMBS), EC 2.5.1.61, 4.3.1.8
   H2O + 4 Porphobilinogen → Hydroxymethylbilane + 4 Ammonium  (cytosol)
   Genes: g.241914.CDS.2035

4. Uroporphyrinogen-Iii Synthase (UPP3S), EC 4.2.1.75
   Hydroxymethylbilane → H2O + Uroporphyrinogen III  (cytosol)
   Genes: (g.241914.CDS.2196 or g.241914.CDS.1158 or g.241914.CDS.889) or g.241914.CDS.274

5. Uroporphyrinogen Decarboxylase (Uroporphyrinogen Iii) (UPPDC1), EC 4.1.1.37
   4 H+ + Uroporphyrinogen III → 4 CO2 + Coproporphyrinogen III  (cytosol)
   Genes: g.241914.CDS.2729

6. Coproporphyrinogen Oxidase (O2 Required) (CPPPGO), EC 1.3.3.3
   Coproporphyrinogen III + 2 H+ + O2 → 2 CO2 + 2 H2O + Protoporphyrinogen IX  (cytosol)
   Genes: g.241914.CDS.428

7. protoporphyrin hydrolase (PPPH)
   3 O2 + 2 Protoporphyrinogen IX → 6 H2O + 2 Protoporphyrin  (cytosol)
   Genes: g.241914.CDS.2617 or g.241914.CDS.322

8. Ferrochelatase, Cytosol (FCLTc)
   Fe2+ + Protoporphyrin → 2 H+ + Protoheme  (cytosol)
   Genes: g.241914.CDS.2409

9. Heme O synthase (HEMEOS), EC 2.5.1.-
   Farnesyl diphosphate + H2O + Protoheme → Heme O + Diphosphate  (cytosol)
   Genes: g.241914.CDS.12

10. uroporphyrinogen decarboxylase (uroporphyrinogen I) (UPPDC2b)
   UroporphyrinogenI + 4 H+ → 4 CO2 + Coproporphyrinogen I  (cytosol)
   Genes: g.241914.CDS.2729